iMK_draft05 (jdtibochab/sensitivityAnalysis): Reactions with no subsystem (part 6 of 7)
Organism: an organism or community that the file does not name
583 reactions and 54 genes.

reaction | equation | compartment | EC | gene rule | PMID
ACOADAGAT_HDE_HDE_GLNA_c_EXP_2: Acyl-CoA: diacylglycerol acyltransferase (16:1(9Z)/16:1(9Z)/18:3(6Z,9Z,12Z)) | 1,2-Diacyl-sn-glycerol (dihexadec-9-enoyl, n-C16:1) + Gamma-linolenoyl-CoA → CoA + Triacylglycerol (16:1(9Z)/16:1(9Z)/18:3(6Z,9Z,12Z)) | cytosol | - | CylT000991-RA or CylT001422-RA or CylT010507-RA or CylT024966-RA | -
ACOADAGAT_PALM_EPA_DHA_c_EXP_2: Acyl-CoA: diacylglycerol acyltransferase (16:0/20:5(5Z,8Z,11Z,14Z,17Z)/22:6(4Z,7Z,10Z,13Z,16Z,19Z)) | 1,2-Diacyl-sn-glycerol(16:0/20:5(5Z,8Z,11Z,14Z,17Z)) + Cervonyl coenzyme A → CoA + Triacylglycerol (16:0/20:5(5Z,8Z,11Z,14Z,17Z)/22:6(4Z,7Z,10Z,13Z,16Z,19Z)) | cytosol | - | CylT000991-RA or CylT001422-RA or CylT010507-RA or CylT024966-RA | -
ACOADAGAT_PALM_EPA_LNA_c_EXP_2: Acyl-CoA: diacylglycerol acyltransferase (16:0/20:5(5Z,8Z,11Z,14Z,17Z)/18:2(9Z,12Z)) | 1,2-Diacyl-sn-glycerol(16:0/20:5(5Z,8Z,11Z,14Z,17Z)) + Linoleic coenzyme A → CoA + Triacylglycerol (16:0/20:5(5Z,8Z,11Z,14Z,17Z)/18:2(9Z,12Z)) | cytosol | - | CylT000991-RA or CylT001422-RA or CylT010507-RA or CylT024966-RA | -
ACOADAGAT_HDE_HDE_LNA_c_EXP_2: Acyl-CoA: diacylglycerol acyltransferase (16:1(9Z)/16:1(9Z)/18:2(9Z,12Z)) | 1,2-Diacyl-sn-glycerol (dihexadec-9-enoyl, n-C16:1) + Linoleic coenzyme A → CoA + Triacylglycerol (16:1(9Z)/16:1(9Z)/18:2(9Z,12Z)) | cytosol | - | CylT000991-RA or CylT001422-RA or CylT010507-RA or CylT024966-RA | -
ACOADAGAT_MYRS_EPA_PALM_c_EXP_2: Acyl-CoA: diacylglycerol acyltransferase (14:0/20:5(5Z,8Z,11Z,14Z,17Z)/16:0) | 1,2-Diacyl-sn-glycerol(14:0/20:5(5Z,8Z,11Z,14Z,17Z)) + Palmitoyl-CoA (n-C16:0CoA) → CoA + Triacylglycerol (14:0/20:5(5Z,8Z,11Z,14Z,17Z)/16:0) | cytosol | - | CylT000991-RA or CylT001422-RA or CylT010507-RA or CylT024966-RA | -
ACOADAGAT_OLE_HDE_HDE_c_EXP_2: Acyl-CoA: diacylglycerol acyltransferase (18:1(9Z)/16:1(9Z)/16:1(9Z)) | 1,2-Diacyl-sn-glycerol (1-(9Z)-octadecenoyl,2-(9Z)-hexadecenoyl, 18:1(9Z)/16:1(9Z)) + Hexadecenoyl-CoA (n-C16:1CoA) → CoA + Triacylglycerol (18:1(9Z)/16:1(9Z)/16:1(9Z)) | cytosol | - | CylT000991-RA or CylT001422-RA or CylT010507-RA or CylT024966-RA | -
ACOADAGAT_HDE_ARA_HDE_c_EXP_2: Acyl-CoA: diacylglycerol acyltransferase (16:1(9Z)/20:4(5Z,8Z,11Z,14Z)/16:1(9Z)) | 1,2-Diacyl-sn-glycerol(16:1(9Z)/20:4(5Z,8Z,11Z,14Z)) + Hexadecenoyl-CoA (n-C16:1CoA) → CoA + Triacylglycerol (16:1(9Z)/20:4(5Z,8Z,11Z,14Z)/16:1(9Z)) | cytosol | - | CylT000991-RA or CylT001422-RA or CylT010507-RA or CylT024966-RA | -
ACOADAGAT_PALM_HDE_PALM_c_EXP_2: Acyl-CoA: diacylglycerol acyltransferase (16:0/16:1(9Z)/16:0) | 1,2-Diacyl-sn-glycerol(16:0/16:1(9Z)) + Palmitoyl-CoA (n-C16:0CoA) → CoA + Triacylglycerol (16:0/16:1(9Z)/16:0) | cytosol | - | CylT000991-RA or CylT001422-RA or CylT010507-RA or CylT024966-RA | -
ACOADAGAT_HDE_MYRS_HDE_c_EXP_2: Acyl-CoA: diacylglycerol acyltransferase (16:1(9Z)/14:0/16:1(9Z)) | 1,2-Diacyl-sn-glycerol(16:1(9Z)/14:0) + Hexadecenoyl-CoA (n-C16:1CoA) → CoA + Triacylglycerol (16:1(9Z)/14:0/16:1(9Z)) | cytosol | - | CylT000991-RA or CylT001422-RA or CylT010507-RA or CylT024966-RA | -
ACOADAGAT_HDE_EPA_GLNA_c_EXP_2: Acyl-CoA: diacylglycerol acyltransferase (16:1(9Z)/20:5(5Z,8Z,11Z,14Z,17Z)/18:3(6Z,9Z,12Z)) | 1,2-Diacyl-sn-glycerol(16:1(9Z)/20:5(5Z,8Z,11Z,14Z,17Z)) + Gamma-linolenoyl-CoA → CoA + Triacylglycerol (16:1(9Z)/20:5(5Z,8Z,11Z,14Z,17Z)/18:3(6Z,9Z,12Z)) | cytosol | - | CylT000991-RA or CylT001422-RA or CylT010507-RA or CylT024966-RA | -
ACOADAGAT_HDE_EPA_ARA_c_EXP_2: Acyl-CoA: diacylglycerol acyltransferase (16:1(9Z)/20:5(5Z,8Z,11Z,14Z,17Z)/20:4(5Z,8Z,11Z,14Z)) | 1,2-Diacyl-sn-glycerol(16:1(9Z)/20:5(5Z,8Z,11Z,14Z,17Z)) + C20:4-CoA → CoA + Triacylglycerol (16:1(9Z)/20:5(5Z,8Z,11Z,14Z,17Z)/20:4(5Z,8Z,11Z,14Z)) | cytosol | - | CylT000991-RA or CylT001422-RA or CylT010507-RA or CylT024966-RA | -
ACOADAGAT_HDE_EPA_DHA_c_EXP_2: Acyl-CoA: diacylglycerol acyltransferase (16:1(9Z)/20:5(5Z,8Z,11Z,14Z,17Z)/22:6(4Z,7Z,10Z,13Z,16Z,19Z)) | 1,2-Diacyl-sn-glycerol(16:1(9Z)/20:5(5Z,8Z,11Z,14Z,17Z)) + Cervonyl coenzyme A → CoA + Triacylglycerol (16:1(9Z)/20:5(5Z,8Z,11Z,14Z,17Z)/22:6(4Z,7Z,10Z,13Z,16Z,19Z)) | cytosol | - | CylT000991-RA or CylT001422-RA or CylT010507-RA or CylT024966-RA | -
ACOADAGAT_HDE_EPA_LNA_c_EXP_2: Acyl-CoA: diacylglycerol acyltransferase (16:1(9Z)/20:5(5Z,8Z,11Z,14Z,17Z)/18:2(9Z,12Z)) | 1,2-Diacyl-sn-glycerol(16:1(9Z)/20:5(5Z,8Z,11Z,14Z,17Z)) + Linoleic coenzyme A → CoA + Triacylglycerol (16:1(9Z)/20:5(5Z,8Z,11Z,14Z,17Z)/18:2(9Z,12Z)) | cytosol | - | CylT000991-RA or CylT001422-RA or CylT010507-RA or CylT024966-RA | -
ACOADAGAT_HDE_EPA_OLE_c_EXP_2: Acyl-CoA: diacylglycerol acyltransferase (16:1(9Z)/20:5(5Z,8Z,11Z,14Z,17Z)/18:1(9Z)) | 1,2-Diacyl-sn-glycerol(16:1(9Z)/20:5(5Z,8Z,11Z,14Z,17Z)) + Octadecenoyl-CoA (n-C18:1CoA) → CoA + Triacylglycerol (16:1(9Z)/20:5(5Z,8Z,11Z,14Z,17Z)/18:1(9Z)) | cytosol | - | CylT000991-RA or CylT001422-RA or CylT010507-RA or CylT024966-RA | -
ACOADAGAT_MYRS_EPA_HDE_c_EXP_2: Acyl-CoA: diacylglycerol acyltransferase (14:0/20:5(5Z,8Z,11Z,14Z,17Z)/16:1(9Z)) | 1,2-Diacyl-sn-glycerol(14:0/20:5(5Z,8Z,11Z,14Z,17Z)) + Hexadecenoyl-CoA (n-C16:1CoA) → CoA + Triacylglycerol (14:0/20:5(5Z,8Z,11Z,14Z,17Z)/16:1(9Z)) | cytosol | - | CylT000991-RA or CylT001422-RA or CylT010507-RA or CylT024966-RA | -
ACOADAGAT_PALM_EPA_PALM_c_EXP_2: Acyl-CoA: diacylglycerol acyltransferase (16:0/20:5(5Z,8Z,11Z,14Z,17Z)/16:0) | 1,2-Diacyl-sn-glycerol(16:0/20:5(5Z,8Z,11Z,14Z,17Z)) + Palmitoyl-CoA (n-C16:0CoA) → CoA + Triacylglycerol (16:0/20:5(5Z,8Z,11Z,14Z,17Z)/16:0) | cytosol | - | CylT000991-RA or CylT001422-RA or CylT010507-RA or CylT024966-RA | -
ACOADAGAT_PALM_HDE_HDE_c_EXP_2: Acyl-CoA: diacylglycerol acyltransferase (16:0/16:1(9Z)/16:1(9Z)) | 1,2-Diacyl-sn-glycerol(16:0/16:1(9Z)) + Hexadecenoyl-CoA (n-C16:1CoA) → CoA + Triacylglycerol (16:0/16:1(9Z)/16:1(9Z)) | cytosol | - | CylT000991-RA or CylT001422-RA or CylT010507-RA or CylT024966-RA | -
ACOADAGAT_EPA_EPA_LNA_c_EXP_2: Acyl-CoA: diacylglycerol acyltransferase (20:5(5Z,8Z,11Z,14Z,17Z)/20:5(5Z,8Z,11Z,14Z,17Z)/18:2(9Z,12Z)) | 1,2-Diacyl-sn-glycerol(20:5(5Z,8Z,11Z,14Z,17Z)/20:5(5Z,8Z,11Z,14Z,17Z)) + Linoleic coenzyme A → CoA + Triacylglycerol (20:5(5Z,8Z,11Z,14Z,17Z)/20:5(5Z,8Z,11Z,14Z,17Z)/18:2(9Z,12Z)) | cytosol | - | CylT000991-RA or CylT001422-RA or CylT010507-RA or CylT024966-RA | -
ACOADAGAT_EPA_EPA_GLNA_c_EXP_2: Acyl-CoA: diacylglycerol acyltransferase (20:5(5Z,8Z,11Z,14Z,17Z)/20:5(5Z,8Z,11Z,14Z,17Z)/18:3(6Z,9Z,12Z)) | 1,2-Diacyl-sn-glycerol(20:5(5Z,8Z,11Z,14Z,17Z)/20:5(5Z,8Z,11Z,14Z,17Z)) + Gamma-linolenoyl-CoA → CoA + Triacylglycerol (20:5(5Z,8Z,11Z,14Z,17Z)/20:5(5Z,8Z,11Z,14Z,17Z)/18:3(6Z,9Z,12Z)) | cytosol | - | CylT000991-RA or CylT001422-RA or CylT010507-RA or CylT024966-RA | -
ACOADAGAT_EPA_EPA_DHA_c_EXP_2: Acyl-CoA: diacylglycerol acyltransferase (20:5(5Z,8Z,11Z,14Z,17Z)/20:5(5Z,8Z,11Z,14Z,17Z)/22:6(4Z,7Z,10Z,13Z,16Z,19Z)) | 1,2-Diacyl-sn-glycerol(20:5(5Z,8Z,11Z,14Z,17Z)/20:5(5Z,8Z,11Z,14Z,17Z)) + Cervonyl coenzyme A → CoA + Triacylglycerol (20:5(5Z,8Z,11Z,14Z,17Z)/20:5(5Z,8Z,11Z,14Z,17Z)/22:6(4Z,7Z,10Z,13Z,16Z,19Z)) | cytosol | - | CylT000991-RA or CylT001422-RA or CylT010507-RA or CylT024966-RA | -
ACOADAGAT_MYRS_EPA_EPA_c_EXP_2: Acyl-CoA: diacylglycerol acyltransferase (14:0/20:5(5Z,8Z,11Z,14Z,17Z)/20:5(5Z,8Z,11Z,14Z,17Z)) | 1,2-Diacyl-sn-glycerol(14:0/20:5(5Z,8Z,11Z,14Z,17Z)) + Timnodonyl coenzyme A → CoA + Triacylglycerol (14:0/20:5(5Z,8Z,11Z,14Z,17Z)/20:5(5Z,8Z,11Z,14Z,17Z)) | cytosol | - | CylT000991-RA or CylT001422-RA or CylT010507-RA or CylT024966-RA | -
ACOADAGAT_OLE_EPA_EPA_c_EXP_2: Acyl-CoA: diacylglycerol acyltransferase (18:1(9Z)/20:5(5Z,8Z,11Z,14Z,17Z)/20:5(5Z,8Z,11Z,14Z,17Z)) | 1,2-Diacyl-sn-glycerol(18:1(9Z)/20:5(5Z,8Z,11Z,14Z,17Z)) + Timnodonyl coenzyme A → CoA + Triacylglycerol (18:1(9Z)/20:5(5Z,8Z,11Z,14Z,17Z)/20:5(5Z,8Z,11Z,14Z,17Z)) | cytosol | - | CylT000991-RA or CylT001422-RA or CylT010507-RA or CylT024966-RA | -
ACOADAGAT_HDE_EPA_PALM_c_EXP_2: Acyl-CoA: diacylglycerol acyltransferase (16:1(9Z)/20:5(5Z,8Z,11Z,14Z,17Z)/16:0) | 1,2-Diacyl-sn-glycerol(16:1(9Z)/20:5(5Z,8Z,11Z,14Z,17Z)) + Palmitoyl-CoA (n-C16:0CoA) → CoA + Triacylglycerol (16:1(9Z)/20:5(5Z,8Z,11Z,14Z,17Z)/16:0) | cytosol | - | CylT000991-RA or CylT001422-RA or CylT010507-RA or CylT024966-RA | -
ACOADAGAT_EPA_EPA_PALM_c_EXP_2: Acyl-CoA: diacylglycerol acyltransferase (20:5(5Z,8Z,11Z,14Z,17Z)/20:5(5Z,8Z,11Z,14Z,17Z)/16:0) | 1,2-Diacyl-sn-glycerol(20:5(5Z,8Z,11Z,14Z,17Z)/20:5(5Z,8Z,11Z,14Z,17Z)) + Palmitoyl-CoA (n-C16:0CoA) → CoA + Triacylglycerol (20:5(5Z,8Z,11Z,14Z,17Z)/20:5(5Z,8Z,11Z,14Z,17Z)/16:0) | cytosol | - | CylT000991-RA or CylT001422-RA or CylT010507-RA or CylT024966-RA | -
ACOADAGAT_PALM_EPA_EPA_c_EXP_2: Acyl-CoA: diacylglycerol acyltransferase (16:0/20:5(5Z,8Z,11Z,14Z,17Z)/20:5(5Z,8Z,11Z,14Z,17Z)) | 1,2-Diacyl-sn-glycerol(16:0/20:5(5Z,8Z,11Z,14Z,17Z)) + Timnodonyl coenzyme A → CoA + Triacylglycerol (16:0/20:5(5Z,8Z,11Z,14Z,17Z)/20:5(5Z,8Z,11Z,14Z,17Z)) | cytosol | - | CylT000991-RA or CylT001422-RA or CylT010507-RA or CylT024966-RA | -
ACOADAGAT_HDE_EPA_HDE_c_EXP_2: Acyl-CoA: diacylglycerol acyltransferase (16:1(9Z)/20:5(5Z,8Z,11Z,14Z,17Z)/16:1(9Z)) | 1,2-Diacyl-sn-glycerol(16:1(9Z)/20:5(5Z,8Z,11Z,14Z,17Z)) + Hexadecenoyl-CoA (n-C16:1CoA) → CoA + Triacylglycerol (16:1(9Z)/20:5(5Z,8Z,11Z,14Z,17Z)/16:1(9Z)) | cytosol | - | CylT000991-RA or CylT001422-RA or CylT010507-RA or CylT024966-RA | -
ACOADAGAT_HDE_HDE_HDE_c_EXP_2: Acyl-CoA: diacylglycerol acyltransferase (16:1(9Z)/16:1(9Z)/16:1(9Z)) | 1,2-Diacyl-sn-glycerol (dihexadec-9-enoyl, n-C16:1) + Hexadecenoyl-CoA (n-C16:1CoA) → CoA + Triacylglycerol (16:1(9Z)/16:1(9Z)/16:1(9Z)) | cytosol | - | CylT000991-RA or CylT001422-RA or CylT010507-RA or CylT024966-RA | -
ACOADAGAT_HDE_EPA_EPA_c_EXP_2: Acyl-CoA: diacylglycerol acyltransferase (16:1(9Z)/20:5(5Z,8Z,11Z,14Z,17Z)/20:5(5Z,8Z,11Z,14Z,17Z)) | 1,2-Diacyl-sn-glycerol(16:1(9Z)/20:5(5Z,8Z,11Z,14Z,17Z)) + Timnodonyl coenzyme A → CoA + Triacylglycerol (16:1(9Z)/20:5(5Z,8Z,11Z,14Z,17Z)/20:5(5Z,8Z,11Z,14Z,17Z)) | cytosol | - | CylT000991-RA or CylT001422-RA or CylT010507-RA or CylT024966-RA | -
ACOADAGAT_EPA_EPA_ARA_c_EXP_2: Acyl-CoA: diacylglycerol acyltransferase (20:5(5Z,8Z,11Z,14Z,17Z)/20:5(5Z,8Z,11Z,14Z,17Z)/20:4(5Z,8Z,11Z,14Z)) | 1,2-Diacyl-sn-glycerol(20:5(5Z,8Z,11Z,14Z,17Z)/20:5(5Z,8Z,11Z,14Z,17Z)) + C20:4-CoA → CoA + Triacylglycerol (20:5(5Z,8Z,11Z,14Z,17Z)/20:5(5Z,8Z,11Z,14Z,17Z)/20:4(5Z,8Z,11Z,14Z)) | cytosol | - | CylT000991-RA or CylT001422-RA or CylT010507-RA or CylT024966-RA | -
ACOADAGAT_EPA_EPA_EPA_c_EXP_2: Acyl-CoA: diacylglycerol acyltransferase (20:5(5Z,8Z,11Z,14Z,17Z)/20:5(5Z,8Z,11Z,14Z,17Z)/20:5(5Z,8Z,11Z,14Z,17Z)) | 1,2-Diacyl-sn-glycerol(20:5(5Z,8Z,11Z,14Z,17Z)/20:5(5Z,8Z,11Z,14Z,17Z)) + Timnodonyl coenzyme A → CoA + Triacylglycerol (20:5(5Z,8Z,11Z,14Z,17Z)/20:5(5Z,8Z,11Z,14Z,17Z)/20:5(5Z,8Z,11Z,14Z,17Z)) | cytosol | - | CylT000991-RA or CylT001422-RA or CylT010507-RA or CylT024966-RA | -
DAGAH_MYRS_MYRS_c_EXP_2: Diacylglycerol acylhydrolase (14:0/14:0) | 1,2-Diacyl-sn-glycerol (ditetradecanoyl, n-C14:0) + H2O → 1-acylglycerol (14:0) + H+ + Tetradecanoate (n-C14:0) | cytosol | - | CylT006475-RA or CylT016048-RA or CylT016585-RA or CylT019863-RA or CylT019866-RA or CylT026847-RA or CylT026851-RA | -
DAGAH_MYRS_PALM_c_EXP_2: Diacylglycerol acylhydrolase (14:0/16:0) | 1,2-Diacyl-sn-glycerol(14:0/16:0) + H2O → 1-acylglycerol (14:0) + H+ + Hexadecanoate (n-C16:0) | cytosol | - | CylT006475-RA or CylT016048-RA or CylT016585-RA or CylT019863-RA or CylT019866-RA or CylT026847-RA or CylT026851-RA | -
DAGAH_MYRS_HDE_c_EXP_2: Diacylglycerol acylhydrolase (14:0/16:1(9Z)) | 1,2-Diacyl-sn-glycerol(14:0/16:1(9Z)) + H2O → 1-acylglycerol (14:0) + H+ + Hexadecenoate (n-C16:1) | cytosol | - | CylT006475-RA or CylT016048-RA or CylT016585-RA or CylT019863-RA or CylT019866-RA or CylT026847-RA or CylT026851-RA | -
DAGAH_MYRS_STC_c_EXP_2: Diacylglycerol acylhydrolase (14:0/18:0) | 1,2-Diacyl-sn-glycerol(14:0/18:0) + H2O → 1-acylglycerol (14:0) + H+ + Octadecanoate (n-C18:0) | cytosol | - | CylT006475-RA or CylT016048-RA or CylT016585-RA or CylT019863-RA or CylT019866-RA or CylT026847-RA or CylT026851-RA | -
DAGAH_MYRS_OLE_c_EXP_2: Diacylglycerol acylhydrolase (14:0/18:1(9Z)) | 1,2-Diacyl-sn-glycerol(14:0/18:1(9Z)) + H2O → 1-acylglycerol (14:0) + H+ + Octadecenoate (n-C18:1) | cytosol | - | CylT006475-RA or CylT016048-RA or CylT016585-RA or CylT019863-RA or CylT019866-RA or CylT026847-RA or CylT026851-RA | -
DAGAH_MYRS_EPA_c_EXP_2: Diacylglycerol acylhydrolase (14:0/20:5(5Z,8Z,11Z,14Z,17Z)) | 1,2-Diacyl-sn-glycerol(14:0/20:5(5Z,8Z,11Z,14Z,17Z)) + H2O → 1-acylglycerol (14:0) + H+ + Timnodonic acid C20:5, n-3 | cytosol | - | CylT006475-RA or CylT016048-RA or CylT016585-RA or CylT019863-RA or CylT019866-RA or CylT026847-RA or CylT026851-RA | -
DAGAH_MYRS_DHA_c_EXP_2: Diacylglycerol acylhydrolase (14:0/22:6(4Z,7Z,10Z,13Z,16Z,19Z)) | 1,2-Diacyl-sn-glycerol(14:0/22:6(4Z,7Z,10Z,13Z,16Z,19Z)) + H2O → 1-acylglycerol (14:0) + Cervonic acid, C22:6 n-3 + H+ | cytosol | - | CylT006475-RA or CylT016048-RA or CylT016585-RA or CylT019863-RA or CylT019866-RA or CylT026847-RA or CylT026851-RA | -
DAGAH_PALM_MYRS_c_EXP_2: Diacylglycerol acylhydrolase (16:0/14:0) | 1,2-Diacyl-sn-glycerol(16:0/14:0) + H2O → 1-monoacylglycerol (16:0) + H+ + Tetradecanoate (n-C14:0) | cytosol | - | CylT006475-RA or CylT016048-RA or CylT016585-RA or CylT019863-RA or CylT019866-RA or CylT026847-RA or CylT026851-RA | -
DAGAH_PALM_PALM_c_EXP_2: Diacylglycerol acylhydrolase (16:0/16:0) | 1,2-Diacyl-sn-glycerol (dihexadecanoyl, n-C16:0) + H2O → 1-monoacylglycerol (16:0) + H+ + Hexadecanoate (n-C16:0) | cytosol | - | CylT006475-RA or CylT016048-RA or CylT016585-RA or CylT019863-RA or CylT019866-RA or CylT026847-RA or CylT026851-RA | -
DAGAH_PALM_HDE_c_EXP_2: Diacylglycerol acylhydrolase (16:0/16:1(9Z)) | 1,2-Diacyl-sn-glycerol(16:0/16:1(9Z)) + H2O → 1-monoacylglycerol (16:0) + H+ + Hexadecenoate (n-C16:1) | cytosol | - | CylT006475-RA or CylT016048-RA or CylT016585-RA or CylT019863-RA or CylT019866-RA or CylT026847-RA or CylT026851-RA | -
DAGAH_PALM_STC_c_EXP_2: Diacylglycerol acylhydrolase (16:0/18:0) | 1,2-Diacyl-sn-glycerol(16:0/18:0) + H2O → 1-monoacylglycerol (16:0) + H+ + Octadecanoate (n-C18:0) | cytosol | - | CylT006475-RA or CylT016048-RA or CylT016585-RA or CylT019863-RA or CylT019866-RA or CylT026847-RA or CylT026851-RA | -
DAGAH_PALM_OLE_c_EXP_2: Diacylglycerol acylhydrolase (16:0/18:1(9Z)) | 1,2-Diacyl-sn-glycerol (1-hexadecanoyl,2-(9Z)-octadecenoyl, 16:0/18:1(9Z)) + H2O → 1-monoacylglycerol (16:0) + H+ + Octadecenoate (n-C18:1) | cytosol | - | CylT006475-RA or CylT016048-RA or CylT016585-RA or CylT019863-RA or CylT019866-RA or CylT026847-RA or CylT026851-RA | -
DAGAH_PALM_EPA_c_EXP_2: Diacylglycerol acylhydrolase (16:0/20:5(5Z,8Z,11Z,14Z,17Z)) | 1,2-Diacyl-sn-glycerol(16:0/20:5(5Z,8Z,11Z,14Z,17Z)) + H2O → 1-monoacylglycerol (16:0) + H+ + Timnodonic acid C20:5, n-3 | cytosol | - | CylT006475-RA or CylT016048-RA or CylT016585-RA or CylT019863-RA or CylT019866-RA or CylT026847-RA or CylT026851-RA | -
DAGAH_PALM_DHA_c_EXP_2: Diacylglycerol acylhydrolase (16:0/22:6(4Z,7Z,10Z,13Z,16Z,19Z)) | 1,2-Diacyl-sn-glycerol(16:0/22:6(4Z,7Z,10Z,13Z,16Z,19Z)) + H2O → 1-monoacylglycerol (16:0) + Cervonic acid, C22:6 n-3 + H+ | cytosol | - | CylT006475-RA or CylT016048-RA or CylT016585-RA or CylT019863-RA or CylT019866-RA or CylT026847-RA or CylT026851-RA | -
DAGAH_HDE_MYRS_c_EXP_2: Diacylglycerol acylhydrolase (16:1(9Z)/14:0) | 1,2-Diacyl-sn-glycerol(16:1(9Z)/14:0) + H2O → 1-acylglycerol (16:1(9Z)) + H+ + Tetradecanoate (n-C14:0) | cytosol | - | CylT006475-RA or CylT016048-RA or CylT016585-RA or CylT019863-RA or CylT019866-RA or CylT026847-RA or CylT026851-RA | -
DAGAH_HDE_PALM_c_EXP_2: Diacylglycerol acylhydrolase (16:1(9Z)/16:0) | 1,2-Diacyl-sn-glycerol(16:1(9Z)/16:0) + H2O → 1-acylglycerol (16:1(9Z)) + H+ + Hexadecanoate (n-C16:0) | cytosol | - | CylT006475-RA or CylT016048-RA or CylT016585-RA or CylT019863-RA or CylT019866-RA or CylT026847-RA or CylT026851-RA | -
DAGAH_HDE_HDE_c_EXP_2: Diacylglycerol acylhydrolase (16:1(9Z)/16:1(9Z)) | 1,2-Diacyl-sn-glycerol (dihexadec-9-enoyl, n-C16:1) + H2O → 1-acylglycerol (16:1(9Z)) + H+ + Hexadecenoate (n-C16:1) | cytosol | - | CylT006475-RA or CylT016048-RA or CylT016585-RA or CylT019863-RA or CylT019866-RA or CylT026847-RA or CylT026851-RA | -
DAGAH_HDE_STC_c_EXP_2: Diacylglycerol acylhydrolase (16:1(9Z)/18:0) | 1,2-Diacyl-sn-glycerol(16:1(9Z)/18:0) + H2O → 1-acylglycerol (16:1(9Z)) + H+ + Octadecanoate (n-C18:0) | cytosol | - | CylT006475-RA or CylT016048-RA or CylT016585-RA or CylT019863-RA or CylT019866-RA or CylT026847-RA or CylT026851-RA | -
DAGAH_HDE_OLE_c_EXP_2: Diacylglycerol acylhydrolase (16:1(9Z)/18:1(9Z)) | 1,2-Diacyl-sn-glycerol(16:1(9Z)/18:1(9Z)) + H2O → 1-acylglycerol (16:1(9Z)) + H+ + Octadecenoate (n-C18:1) | cytosol | - | CylT006475-RA or CylT016048-RA or CylT016585-RA or CylT019863-RA or CylT019866-RA or CylT026847-RA or CylT026851-RA | -
DAGAH_HDE_EPA_c_EXP_2: Diacylglycerol acylhydrolase (16:1(9Z)/20:5(5Z,8Z,11Z,14Z,17Z)) | 1,2-Diacyl-sn-glycerol(16:1(9Z)/20:5(5Z,8Z,11Z,14Z,17Z)) + H2O → 1-acylglycerol (16:1(9Z)) + H+ + Timnodonic acid C20:5, n-3 | cytosol | - | CylT006475-RA or CylT016048-RA or CylT016585-RA or CylT019863-RA or CylT019866-RA or CylT026847-RA or CylT026851-RA | -
DAGAH_HDE_DHA_c_EXP_2: Diacylglycerol acylhydrolase (16:1(9Z)/22:6(4Z,7Z,10Z,13Z,16Z,19Z)) | 1,2-Diacyl-sn-glycerol(16:1(9Z)/22:6(4Z,7Z,10Z,13Z,16Z,19Z)) + H2O → 1-acylglycerol (16:1(9Z)) + Cervonic acid, C22:6 n-3 + H+ | cytosol | - | CylT006475-RA or CylT016048-RA or CylT016585-RA or CylT019863-RA or CylT019866-RA or CylT026847-RA or CylT026851-RA | -
DAGAH_STC_MYRS_c_EXP_2: Diacylglycerol acylhydrolase (18:0/14:0) | 1,2-Diacyl-sn-glycerol(18:0/14:0) + H2O → 1-monoacylglycerol (18:0) + H+ + Tetradecanoate (n-C14:0) | cytosol | - | CylT006475-RA or CylT016048-RA or CylT016585-RA or CylT019863-RA or CylT019866-RA or CylT026847-RA or CylT026851-RA | -
DAGAH_STC_PALM_c_EXP_2: Diacylglycerol acylhydrolase (18:0/16:0) | 1,2-Diacyl-sn-glycerol(18:0/16:0) + H2O → 1-monoacylglycerol (18:0) + H+ + Hexadecanoate (n-C16:0) | cytosol | - | CylT006475-RA or CylT016048-RA or CylT016585-RA or CylT019863-RA or CylT019866-RA or CylT026847-RA or CylT026851-RA | -
DAGAH_STC_HDE_c_EXP_2: Diacylglycerol acylhydrolase (18:0/16:1(9Z)) | 1,2-Diacyl-sn-glycerol(18:0/16:1(9Z)) + H2O → 1-monoacylglycerol (18:0) + H+ + Hexadecenoate (n-C16:1) | cytosol | - | CylT006475-RA or CylT016048-RA or CylT016585-RA or CylT019863-RA or CylT019866-RA or CylT026847-RA or CylT026851-RA | -
DAGAH_STC_STC_c_EXP_2: Diacylglycerol acylhydrolase (18:0/18:0) | 1,2-Diacyl-sn-glycerol (dioctadecanoyl, n-C18:0) + H2O → 1-monoacylglycerol (18:0) + H+ + Octadecanoate (n-C18:0) | cytosol | - | CylT006475-RA or CylT016048-RA or CylT016585-RA or CylT019863-RA or CylT019866-RA or CylT026847-RA or CylT026851-RA | -
DAGAH_STC_OLE_c_EXP_2: Diacylglycerol acylhydrolase (18:0/18:1(9Z)) | 1,2-Diacyl-sn-glycerol (1-octadecanoyl,2-(9Z)-octadecenoyl, 18:0/18:1(9Z)) + H2O → 1-monoacylglycerol (18:0) + H+ + Octadecenoate (n-C18:1) | cytosol | - | CylT006475-RA or CylT016048-RA or CylT016585-RA or CylT019863-RA or CylT019866-RA or CylT026847-RA or CylT026851-RA | -
DAGAH_STC_EPA_c_EXP_2: Diacylglycerol acylhydrolase (18:0/20:5(5Z,8Z,11Z,14Z,17Z)) | 1,2-Diacyl-sn-glycerol(18:0/20:5(5Z,8Z,11Z,14Z,17Z)) + H2O → 1-monoacylglycerol (18:0) + H+ + Timnodonic acid C20:5, n-3 | cytosol | - | CylT006475-RA or CylT016048-RA or CylT016585-RA or CylT019863-RA or CylT019866-RA or CylT026847-RA or CylT026851-RA | -
DAGAH_STC_DHA_c_EXP_2: Diacylglycerol acylhydrolase (18:0/22:6(4Z,7Z,10Z,13Z,16Z,19Z)) | 1,2-Diacyl-sn-glycerol(18:0/22:6(4Z,7Z,10Z,13Z,16Z,19Z)) + H2O → 1-monoacylglycerol (18:0) + Cervonic acid, C22:6 n-3 + H+ | cytosol | - | CylT006475-RA or CylT016048-RA or CylT016585-RA or CylT019863-RA or CylT019866-RA or CylT026847-RA or CylT026851-RA | -
DAGAH_OLE_MYRS_c_EXP_2: Diacylglycerol acylhydrolase (18:1(9Z)/14:0) | 1,2-Diacyl-sn-glycerol(18:1(9Z)/14:0) + H2O → 1-monoacylglycerol (18:1(9Z)) + H+ + Tetradecanoate (n-C14:0) | cytosol | - | CylT006475-RA or CylT016048-RA or CylT016585-RA or CylT019863-RA or CylT019866-RA or CylT026847-RA or CylT026851-RA | -
DAGAH_OLE_PALM_c_EXP_2: Diacylglycerol acylhydrolase (18:1(9Z)/16:0) | 1,2-Diacyl-sn-glycerol (1-(9Z)-octadecenoyl,2-hexadecanoyl, 18:1(9Z)/16:0) + H2O → 1-monoacylglycerol (18:1(9Z)) + H+ + Hexadecanoate (n-C16:0) | cytosol | - | CylT006475-RA or CylT016048-RA or CylT016585-RA or CylT019863-RA or CylT019866-RA or CylT026847-RA or CylT026851-RA | -
DAGAH_OLE_HDE_c_EXP_2: Diacylglycerol acylhydrolase (18:1(9Z)/16:1(9Z)) | 1,2-Diacyl-sn-glycerol (1-(9Z)-octadecenoyl,2-(9Z)-hexadecenoyl, 18:1(9Z)/16:1(9Z)) + H2O → 1-monoacylglycerol (18:1(9Z)) + H+ + Hexadecenoate (n-C16:1) | cytosol | - | CylT006475-RA or CylT016048-RA or CylT016585-RA or CylT019863-RA or CylT019866-RA or CylT026847-RA or CylT026851-RA | -
DAGAH_OLE_STC_c_EXP_2: Diacylglycerol acylhydrolase (18:1(9Z)/18:0) | 1,2-Diacyl-sn-glycerol(18:1(9Z)/18:0) + H2O → 1-monoacylglycerol (18:1(9Z)) + H+ + Octadecanoate (n-C18:0) | cytosol | - | CylT006475-RA or CylT016048-RA or CylT016585-RA or CylT019863-RA or CylT019866-RA or CylT026847-RA or CylT026851-RA | -
DAGAH_OLE_OLE_c_EXP_2: Diacylglycerol acylhydrolase (18:1(9Z)/18:1(9Z)) | 1,2-Diacyl-sn-glycerol (dioctadec-9-enoyl, n-C18 1) + H2O → 1-monoacylglycerol (18:1(9Z)) + H+ + Octadecenoate (n-C18:1) | cytosol | - | CylT006475-RA or CylT016048-RA or CylT016585-RA or CylT019863-RA or CylT019866-RA or CylT026847-RA or CylT026851-RA | -
DAGAH_OLE_EPA_c_EXP_2: Diacylglycerol acylhydrolase (18:1(9Z)/20:5(5Z,8Z,11Z,14Z,17Z)) | 1,2-Diacyl-sn-glycerol(18:1(9Z)/20:5(5Z,8Z,11Z,14Z,17Z)) + H2O → 1-monoacylglycerol (18:1(9Z)) + H+ + Timnodonic acid C20:5, n-3 | cytosol | - | CylT006475-RA or CylT016048-RA or CylT016585-RA or CylT019863-RA or CylT019866-RA or CylT026847-RA or CylT026851-RA | -
DAGAH_OLE_DHA_c_EXP_2: Diacylglycerol acylhydrolase (18:1(9Z)/22:6(4Z,7Z,10Z,13Z,16Z,19Z)) | 1,2-Diacyl-sn-glycerol(18:1(9Z)/22:6(4Z,7Z,10Z,13Z,16Z,19Z)) + H2O → 1-monoacylglycerol (18:1(9Z)) + Cervonic acid, C22:6 n-3 + H+ | cytosol | - | CylT006475-RA or CylT016048-RA or CylT016585-RA or CylT019863-RA or CylT019866-RA or CylT026847-RA or CylT026851-RA | -
DAGAH_EPA_MYRS_c_EXP_2: Diacylglycerol acylhydrolase (20:5(5Z,8Z,11Z,14Z,17Z)/14:0) | 1,2-Diacyl-sn-glycerol(20:5(5Z,8Z,11Z,14Z,17Z)/14:0) + H2O → 1-acylglycerol (20:5(5Z,8Z,11Z,14Z,17Z)) + H+ + Tetradecanoate (n-C14:0) | cytosol | - | CylT006475-RA or CylT016048-RA or CylT016585-RA or CylT019863-RA or CylT019866-RA or CylT026847-RA or CylT026851-RA | -
DAGAH_EPA_PALM_c_EXP_2: Diacylglycerol acylhydrolase (20:5(5Z,8Z,11Z,14Z,17Z)/16:0) | 1,2-Diacyl-sn-glycerol(20:5(5Z,8Z,11Z,14Z,17Z)/16:0) + H2O → 1-acylglycerol (20:5(5Z,8Z,11Z,14Z,17Z)) + H+ + Hexadecanoate (n-C16:0) | cytosol | - | CylT006475-RA or CylT016048-RA or CylT016585-RA or CylT019863-RA or CylT019866-RA or CylT026847-RA or CylT026851-RA | -
DAGAH_EPA_HDE_c_EXP_2: Diacylglycerol acylhydrolase (20:5(5Z,8Z,11Z,14Z,17Z)/16:1(9Z)) | 1,2-Diacyl-sn-glycerol(20:5(5Z,8Z,11Z,14Z,17Z)/16:1(9Z)) + H2O → 1-acylglycerol (20:5(5Z,8Z,11Z,14Z,17Z)) + H+ + Hexadecenoate (n-C16:1) | cytosol | - | CylT006475-RA or CylT016048-RA or CylT016585-RA or CylT019863-RA or CylT019866-RA or CylT026847-RA or CylT026851-RA | -
DAGAH_EPA_STC_c_EXP_2: Diacylglycerol acylhydrolase (20:5(5Z,8Z,11Z,14Z,17Z)/18:0) | 1,2-Diacyl-sn-glycerol(20:5(5Z,8Z,11Z,14Z,17Z)/18:0) + H2O → 1-acylglycerol (20:5(5Z,8Z,11Z,14Z,17Z)) + H+ + Octadecanoate (n-C18:0) | cytosol | - | CylT006475-RA or CylT016048-RA or CylT016585-RA or CylT019863-RA or CylT019866-RA or CylT026847-RA or CylT026851-RA | -
DAGAH_EPA_OLE_c_EXP_2: Diacylglycerol acylhydrolase (20:5(5Z,8Z,11Z,14Z,17Z)/18:1(9Z)) | 1,2-Diacyl-sn-glycerol(20:5(5Z,8Z,11Z,14Z,17Z)/18:1(9Z)) + H2O → 1-acylglycerol (20:5(5Z,8Z,11Z,14Z,17Z)) + H+ + Octadecenoate (n-C18:1) | cytosol | - | CylT006475-RA or CylT016048-RA or CylT016585-RA or CylT019863-RA or CylT019866-RA or CylT026847-RA or CylT026851-RA | -
DAGAH_EPA_EPA_c_EXP_2: Diacylglycerol acylhydrolase (20:5(5Z,8Z,11Z,14Z,17Z)/20:5(5Z,8Z,11Z,14Z,17Z)) | 1,2-Diacyl-sn-glycerol(20:5(5Z,8Z,11Z,14Z,17Z)/20:5(5Z,8Z,11Z,14Z,17Z)) + H2O → 1-acylglycerol (20:5(5Z,8Z,11Z,14Z,17Z)) + H+ + Timnodonic acid C20:5, n-3 | cytosol | - | CylT006475-RA or CylT016048-RA or CylT016585-RA or CylT019863-RA or CylT019866-RA or CylT026847-RA or CylT026851-RA | -
DAGAH_EPA_DHA_c_EXP_2: Diacylglycerol acylhydrolase (20:5(5Z,8Z,11Z,14Z,17Z)/22:6(4Z,7Z,10Z,13Z,16Z,19Z)) | 1,2-Diacyl-sn-glycerol(20:5(5Z,8Z,11Z,14Z,17Z)/22:6(4Z,7Z,10Z,13Z,16Z,19Z)) + H2O → 1-acylglycerol (20:5(5Z,8Z,11Z,14Z,17Z)) + Cervonic acid, C22:6 n-3 + H+ | cytosol | - | CylT006475-RA or CylT016048-RA or CylT016585-RA or CylT019863-RA or CylT019866-RA or CylT026847-RA or CylT026851-RA | -
DAGAH_DHA_MYRS_c_EXP_2: Diacylglycerol acylhydrolase (22:6(4Z,7Z,10Z,13Z,16Z,19Z)/14:0) | 1,2-Diacyl-sn-glycerol(22:6(4Z,7Z,10Z,13Z,16Z,19Z)/14:0) + H2O → 1-acylglycerol (22:6(4Z,7Z,10Z,13Z,16Z,19Z)) + H+ + Tetradecanoate (n-C14:0) | cytosol | - | CylT006475-RA or CylT016048-RA or CylT016585-RA or CylT019863-RA or CylT019866-RA or CylT026847-RA or CylT026851-RA | -
DAGAH_DHA_PALM_c_EXP_2: Diacylglycerol acylhydrolase (22:6(4Z,7Z,10Z,13Z,16Z,19Z)/16:0) | 1,2-Diacyl-sn-glycerol(22:6(4Z,7Z,10Z,13Z,16Z,19Z)/16:0) + H2O → 1-acylglycerol (22:6(4Z,7Z,10Z,13Z,16Z,19Z)) + H+ + Hexadecanoate (n-C16:0) | cytosol | - | CylT006475-RA or CylT016048-RA or CylT016585-RA or CylT019863-RA or CylT019866-RA or CylT026847-RA or CylT026851-RA | -
DAGAH_DHA_HDE_c_EXP_2: Diacylglycerol acylhydrolase (22:6(4Z,7Z,10Z,13Z,16Z,19Z)/16:1(9Z)) | 1,2-Diacyl-sn-glycerol(22:6(4Z,7Z,10Z,13Z,16Z,19Z)/16:1(9Z)) + H2O → 1-acylglycerol (22:6(4Z,7Z,10Z,13Z,16Z,19Z)) + H+ + Hexadecenoate (n-C16:1) | cytosol | - | CylT006475-RA or CylT016048-RA or CylT016585-RA or CylT019863-RA or CylT019866-RA or CylT026847-RA or CylT026851-RA | -
DAGAH_DHA_STC_c_EXP_2: Diacylglycerol acylhydrolase (22:6(4Z,7Z,10Z,13Z,16Z,19Z)/18:0) | 1,2-Diacyl-sn-glycerol(22:6(4Z,7Z,10Z,13Z,16Z,19Z)/18:0) + H2O → 1-acylglycerol (22:6(4Z,7Z,10Z,13Z,16Z,19Z)) + H+ + Octadecanoate (n-C18:0) | cytosol | - | CylT006475-RA or CylT016048-RA or CylT016585-RA or CylT019863-RA or CylT019866-RA or CylT026847-RA or CylT026851-RA | -
DAGAH_DHA_OLE_c_EXP_2: Diacylglycerol acylhydrolase (22:6(4Z,7Z,10Z,13Z,16Z,19Z)/18:1(9Z)) | 1,2-Diacyl-sn-glycerol(22:6(4Z,7Z,10Z,13Z,16Z,19Z)/18:1(9Z)) + H2O → 1-acylglycerol (22:6(4Z,7Z,10Z,13Z,16Z,19Z)) + H+ + Octadecenoate (n-C18:1) | cytosol | - | CylT006475-RA or CylT016048-RA or CylT016585-RA or CylT019863-RA or CylT019866-RA or CylT026847-RA or CylT026851-RA | -
DAGAH_DHA_EPA_c_EXP_2: Diacylglycerol acylhydrolase (22:6(4Z,7Z,10Z,13Z,16Z,19Z)/20:5(5Z,8Z,11Z,14Z,17Z)) | 1,2-Diacyl-sn-glycerol(22:6(4Z,7Z,10Z,13Z,16Z,19Z)/20:5(5Z,8Z,11Z,14Z,17Z)) + H2O → 1-acylglycerol (22:6(4Z,7Z,10Z,13Z,16Z,19Z)) + H+ + Timnodonic acid C20:5, n-3 | cytosol | - | CylT006475-RA or CylT016048-RA or CylT016585-RA or CylT019863-RA or CylT019866-RA or CylT026847-RA or CylT026851-RA | -
DAGAH_DHA_DHA_c_EXP_2: Diacylglycerol acylhydrolase (22:6(4Z,7Z,10Z,13Z,16Z,19Z)/22:6(4Z,7Z,10Z,13Z,16Z,19Z)) | 1,2-Diacyl-sn-glycerol(22:6(4Z,7Z,10Z,13Z,16Z,19Z)/22:6(4Z,7Z,10Z,13Z,16Z,19Z)) + H2O → 1-acylglycerol (22:6(4Z,7Z,10Z,13Z,16Z,19Z)) + Cervonic acid, C22:6 n-3 + H+ | cytosol | - | CylT006475-RA or CylT016048-RA or CylT016585-RA or CylT019863-RA or CylT019866-RA or CylT026847-RA or CylT026851-RA | -
DAGAH_MYRS_LNA_c_EXP_2: Diacylglycerol acylhydrolase (14:0/18:2(9Z,12Z)) | 1,2-Diacyl-sn-glycerol(14:0/18:2(9Z,12Z)) + H2O → 1-acylglycerol (14:0) + H+ + Linoleic acid (all cis C18:2) n-6 | cytosol | - | CylT006475-RA or CylT016048-RA or CylT016585-RA or CylT019863-RA or CylT019866-RA or CylT026847-RA or CylT026851-RA | -
DAGAH_PALM_LNA_c_EXP_2: Diacylglycerol acylhydrolase (16:0/18:2(9Z,12Z)) | 1,2-Diacyl-sn-glycerol(16:0/18:2(9Z,12Z)) + H2O → 1-monoacylglycerol (16:0) + H+ + Linoleic acid (all cis C18:2) n-6 | cytosol | - | CylT006475-RA or CylT016048-RA or CylT016585-RA or CylT019863-RA or CylT019866-RA or CylT026847-RA or CylT026851-RA | -
DAGAH_HDE_LNA_c_EXP_2: Diacylglycerol acylhydrolase (16:1(9Z)/18:2(9Z,12Z)) | 1,2-Diacyl-sn-glycerol(16:1(9Z)/18:2(9Z,12Z)) + H2O → 1-acylglycerol (16:1(9Z)) + H+ + Linoleic acid (all cis C18:2) n-6 | cytosol | - | CylT006475-RA or CylT016048-RA or CylT016585-RA or CylT019863-RA or CylT019866-RA or CylT026847-RA or CylT026851-RA | -
DAGAH_STC_LNA_c_EXP_2: Diacylglycerol acylhydrolase (18:0/18:2(9Z,12Z)) | 1,2-Diacyl-sn-glycerol(18:0/18:2(9Z,12Z)) + H2O → 1-monoacylglycerol (18:0) + H+ + Linoleic acid (all cis C18:2) n-6 | cytosol | - | CylT006475-RA or CylT016048-RA or CylT016585-RA or CylT019863-RA or CylT019866-RA or CylT026847-RA or CylT026851-RA | -
DAGAH_LNA_MYRS_c_EXP_2: Diacylglycerol acylhydrolase (18:2(9Z,12Z)/14:0) | 1,2-Diacyl-sn-glycerol(18:2(9Z,12Z)/14:0) + H2O → 1-acylglycerol (18:2(9Z,12Z)) + H+ + Tetradecanoate (n-C14:0) | cytosol | - | CylT006475-RA or CylT016048-RA or CylT016585-RA or CylT019863-RA or CylT019866-RA or CylT026847-RA or CylT026851-RA | -
DAGAH_LNA_PALM_c_EXP_2: Diacylglycerol acylhydrolase (18:2(9Z,12Z)/16:0) | 1,2-Diacyl-sn-glycerol(18:2(9Z,12Z)/16:0) + H2O → 1-acylglycerol (18:2(9Z,12Z)) + H+ + Hexadecanoate (n-C16:0) | cytosol | - | CylT006475-RA or CylT016048-RA or CylT016585-RA or CylT019863-RA or CylT019866-RA or CylT026847-RA or CylT026851-RA | -
DAGAH_LNA_HDE_c_EXP_2: Diacylglycerol acylhydrolase (18:2(9Z,12Z)/16:1(9Z)) | 1,2-Diacyl-sn-glycerol(18:2(9Z,12Z)/16:1(9Z)) + H2O → 1-acylglycerol (18:2(9Z,12Z)) + H+ + Hexadecenoate (n-C16:1) | cytosol | - | CylT006475-RA or CylT016048-RA or CylT016585-RA or CylT019863-RA or CylT019866-RA or CylT026847-RA or CylT026851-RA | -
DAGAH_LNA_STC_c_EXP_2: Diacylglycerol acylhydrolase (18:2(9Z,12Z)/18:0) | 1,2-Diacyl-sn-glycerol(18:2(9Z,12Z)/18:0) + H2O → 1-acylglycerol (18:2(9Z,12Z)) + H+ + Octadecanoate (n-C18:0) | cytosol | - | CylT006475-RA or CylT016048-RA or CylT016585-RA or CylT019863-RA or CylT019866-RA or CylT026847-RA or CylT026851-RA | -
DAGAH_LNA_OLE_c_EXP_2: Diacylglycerol acylhydrolase (18:2(9Z,12Z)/18:1(9Z)) | 1,2-Diacyl-sn-glycerol(18:2(9Z,12Z)/18:1(9Z)) + H2O → 1-acylglycerol (18:2(9Z,12Z)) + H+ + Octadecenoate (n-C18:1) | cytosol | - | CylT006475-RA or CylT016048-RA or CylT016585-RA or CylT019863-RA or CylT019866-RA or CylT026847-RA or CylT026851-RA | -
DAGAH_LNA_LNA_c_EXP_2: Diacylglycerol acylhydrolase (18:2(9Z,12Z)/18:2(9Z,12Z)) | 1,2-Diacyl-sn-glycerol (dioctadec-9-12-dienoyl, n-C18 2) + H2O → 1-acylglycerol (18:2(9Z,12Z)) + H+ + Linoleic acid (all cis C18:2) n-6 | cytosol | - | CylT006475-RA or CylT016048-RA or CylT016585-RA or CylT019863-RA or CylT019866-RA or CylT026847-RA or CylT026851-RA | -
DAGAH_OLE_LNA_c_EXP_2: Diacylglycerol acylhydrolase (18:1(9Z)/18:2(9Z,12Z)) | 1,2-Diacyl-sn-glycerol(18:1(9Z)/18:2(9Z,12Z)) + H2O → 1-monoacylglycerol (18:1(9Z)) + H+ + Linoleic acid (all cis C18:2) n-6 | cytosol | - | CylT006475-RA or CylT016048-RA or CylT016585-RA or CylT019863-RA or CylT019866-RA or CylT026847-RA or CylT026851-RA | -
DAGAH_LNA_EPA_c_EXP_2: Diacylglycerol acylhydrolase (18:2(9Z,12Z)/20:5(5Z,8Z,11Z,14Z,17Z)) | 1,2-Diacyl-sn-glycerol(18:2(9Z,12Z)/20:5(5Z,8Z,11Z,14Z,17Z)) + H2O → 1-acylglycerol (18:2(9Z,12Z)) + H+ + Timnodonic acid C20:5, n-3 | cytosol | - | CylT006475-RA or CylT016048-RA or CylT016585-RA or CylT019863-RA or CylT019866-RA or CylT026847-RA or CylT026851-RA | -
DAGAH_LNA_DHA_c_EXP_2: Diacylglycerol acylhydrolase (18:2(9Z,12Z)/22:6(4Z,7Z,10Z,13Z,16Z,19Z)) | 1,2-Diacyl-sn-glycerol(18:2(9Z,12Z)/22:6(4Z,7Z,10Z,13Z,16Z,19Z)) + H2O → 1-acylglycerol (18:2(9Z,12Z)) + Cervonic acid, C22:6 n-3 + H+ | cytosol | - | CylT006475-RA or CylT016048-RA or CylT016585-RA or CylT019863-RA or CylT019866-RA or CylT026847-RA or CylT026851-RA | -
DAGAH_EPA_LNA_c_EXP_2: Diacylglycerol acylhydrolase (20:5(5Z,8Z,11Z,14Z,17Z)/18:2(9Z,12Z)) | 1,2-Diacyl-sn-glycerol(20:5(5Z,8Z,11Z,14Z,17Z)/18:2(9Z,12Z)) + H2O → 1-acylglycerol (20:5(5Z,8Z,11Z,14Z,17Z)) + H+ + Linoleic acid (all cis C18:2) n-6 | cytosol | - | CylT006475-RA or CylT016048-RA or CylT016585-RA or CylT019863-RA or CylT019866-RA or CylT026847-RA or CylT026851-RA | -
DAGAH_DHA_LNA_c_EXP_2: Diacylglycerol acylhydrolase (22:6(4Z,7Z,10Z,13Z,16Z,19Z)/18:2(9Z,12Z)) | 1,2-Diacyl-sn-glycerol(22:6(4Z,7Z,10Z,13Z,16Z,19Z)/18:2(9Z,12Z)) + H2O → 1-acylglycerol (22:6(4Z,7Z,10Z,13Z,16Z,19Z)) + H+ + Linoleic acid (all cis C18:2) n-6 | cytosol | - | CylT006475-RA or CylT016048-RA or CylT016585-RA or CylT019863-RA or CylT019866-RA or CylT026847-RA or CylT026851-RA | -
DAGAH_MYRS_GLNA_c_EXP_2: Diacylglycerol acylhydrolase (14:0/18:3(6Z,9Z,12Z)) | 1,2-Diacyl-sn-glycerol(14:0/18:3(6Z,9Z,12Z)) + H2O → 1-acylglycerol (14:0) + Gamma-linolenic acid + H+ | cytosol | - | CylT006475-RA or CylT016048-RA or CylT016585-RA or CylT019863-RA or CylT019866-RA or CylT026847-RA or CylT026851-RA | -
DAGAH_PALM_GLNA_c_EXP_2: Diacylglycerol acylhydrolase (16:0/18:3(6Z,9Z,12Z)) | 1,2-Diacyl-sn-glycerol(16:0/18:3(6Z,9Z,12Z)) + H2O → 1-monoacylglycerol (16:0) + Gamma-linolenic acid + H+ | cytosol | - | CylT006475-RA or CylT016048-RA or CylT016585-RA or CylT019863-RA or CylT019866-RA or CylT026847-RA or CylT026851-RA | -
DAGAH_HDE_GLNA_c_EXP_2: Diacylglycerol acylhydrolase (16:1(9Z)/18:3(6Z,9Z,12Z)) | 1,2-Diacyl-sn-glycerol(16:1(9Z)/18:3(6Z,9Z,12Z)) + H2O → 1-acylglycerol (16:1(9Z)) + Gamma-linolenic acid + H+ | cytosol | - | CylT006475-RA or CylT016048-RA or CylT016585-RA or CylT019863-RA or CylT019866-RA or CylT026847-RA or CylT026851-RA | -
DAGAH_STC_GLNA_c_EXP_2: Diacylglycerol acylhydrolase (18:0/18:3(6Z,9Z,12Z)) | 1,2-Diacyl-sn-glycerol(18:0/18:3(6Z,9Z,12Z)) + H2O → 1-monoacylglycerol (18:0) + Gamma-linolenic acid + H+ | cytosol | - | CylT006475-RA or CylT016048-RA or CylT016585-RA or CylT019863-RA or CylT019866-RA or CylT026847-RA or CylT026851-RA | -
DAGAH_LNA_GLNA_c_EXP_2: Diacylglycerol acylhydrolase (18:2(9Z,12Z)/18:3(6Z,9Z,12Z)) | 1,2-Diacyl-sn-glycerol(18:2(9Z,12Z)/18:3(6Z,9Z,12Z)) + H2O → 1-acylglycerol (18:2(9Z,12Z)) + Gamma-linolenic acid + H+ | cytosol | - | CylT006475-RA or CylT016048-RA or CylT016585-RA or CylT019863-RA or CylT019866-RA or CylT026847-RA or CylT026851-RA | -
DAGAH_OLE_GLNA_c_EXP_2: Diacylglycerol acylhydrolase (18:1(9Z)/18:3(6Z,9Z,12Z)) | 1,2-Diacyl-sn-glycerol(18:1(9Z)/18:3(6Z,9Z,12Z)) + H2O → 1-monoacylglycerol (18:1(9Z)) + Gamma-linolenic acid + H+ | cytosol | - | CylT006475-RA or CylT016048-RA or CylT016585-RA or CylT019863-RA or CylT019866-RA or CylT026847-RA or CylT026851-RA | -
DAGAH_EPA_GLNA_c_EXP_2: Diacylglycerol acylhydrolase (20:5(5Z,8Z,11Z,14Z,17Z)/18:3(6Z,9Z,12Z)) | 1,2-Diacyl-sn-glycerol(20:5(5Z,8Z,11Z,14Z,17Z)/18:3(6Z,9Z,12Z)) + H2O → 1-acylglycerol (20:5(5Z,8Z,11Z,14Z,17Z)) + Gamma-linolenic acid + H+ | cytosol | - | CylT006475-RA or CylT016048-RA or CylT016585-RA or CylT019863-RA or CylT019866-RA or CylT026847-RA or CylT026851-RA | -